One subsystem of sbicolor_plastidial_model_noOrganellar (samseaver/omic_amn_mm), a genome-scale metabolic model of an organism or community that the file does not name: 13 reactions and 10 genes.
The model file names no subsystems; reactions are grouped by the subsystem or pathway that their identifiers have in BiGG, VMH, KEGG or MetaCyc, so a group may be only a fragment of its pathway.

1. ATP:nucleoside-diphosphate phosphatransferase, EC 2.7.4.6
   UDP + ATP ⇌ UTP + ADP  (d0)
   Genes: Sobic.008G123600

2. ATP:nucleoside-diphosphate phosphatransferase, EC 2.7.4.6
   CDP + ATP ⇌ CTP + ADP  (d0)
   Genes: Sobic.008G123600

3. Carbon-dioxide:L-glutamine amido-ligase (ADP-forming,, EC 6.3.5.5
   H2O + 2 ATP + L-Glutamine + H2CO3 → Carbamoylphosphate + 2 ADP + Phosphate + L-Glutamate + 2 H+  (d0)
   Genes: Sobic.003G193700 and Sobic.004G265900

4. Carbamoyl-phosphate:L-aspartate carbamoyltransferase, EC 2.1.3.2
   L-Aspartate + Carbamoylphosphate ⇌ N-Carbamoyl-L-aspartate + Phosphate + H+  (d0)
   Genes: Sobic.007G092200

5. (S)-Dihydroorotate amidohydrolase, EC 3.5.2.3
   S-Dihydroorotate + H2O ⇌ H+ + N-Carbamoyl-L-aspartate  (d0)
   Genes: Sobic.003G294100

6. 5,6-Dihydrouracil:NADP+ oxidoreductase, EC 1.3.1.2
   Hydrouracil + NADP ⇌ NADPH + H+ + Uracil  (d0)
   Genes: Sobic.004G246200

7. UMP:pyrophosphate phosphoribosyltransferase, EC 2.4.2.9
   Uracil + PRPP → UMP + PPi + H+  (d0)
   Genes: Sobic.007G218600 or Sobic.009G160500

8. ATP:nucleoside-diphosphate phosphatransferase, EC 2.7.4.6
   dTDP + ATP ⇌ TTP + ADP  (d0)
   Genes: Sobic.008G123600

9. ATP:nucleoside-diphosphate phosphatransferase, EC 2.7.4.6
   dCDP + ATP ⇌ dCTP + ADP  (d0)
   Genes: Sobic.008G123600

10. ATP:nucleoside-diphosphate phosphatransferase, EC 2.7.4.6
   dUDP + ATP ⇌ dUTP + ADP  (d0)
   Genes: Sobic.008G123600

11. (S)-Dihydroorotate:(acceptor) oxidoreductase, EC 1.3.1.14, 1.3.3.2
   S-Dihydroorotate + NAD ⇌ NADH + Orotate  (cytosol)

12. Orotidine-5'-phosphate:pyrophosphate phosphoribosyltransferase, EC 2.4.2.10
   PRPP + Orotate → PPi + H+ + Orotidylic acid  (cytosol)
   Genes: Sobic.003G427300 or Sobic.003G427200

13. Orotidine-5'-phosphate carboxy-lyase, EC 4.1.1.23
   H+ + Orotidylic acid → CO2 + UMP  (cytosol)
   Genes: Sobic.003G427300 or Sobic.003G427200

Genes: Sobic.008G123600, Sobic.003G193700, Sobic.004G265900, Sobic.007G218600, Sobic.009G160500, Sobic.004G246200, Sobic.007G092200, Sobic.003G294100, Sobic.003G427300, Sobic.003G427200

Subsystem: Pyrimidine metabolism